Cardiolipin Biosynthesis CL(8:0/11:0/i-16:0/i-18:0) (SMP0226904)

Organism: Homo sapiens
Category: Metabolite Pathway / Metabolic

Description:
Cardiolipin (CL) is an important component of the inner mitochondrial membrane where it constitutes about 20% of the total lipid composition. It is essential for the optimal function of numerous enzymes that are involved in mitochondrial energy metabolism (Wikipedia). Cardiolipin biosynthesis occurs mainly in the mitochondria, but there also exists an alternative synthesis route for CDP-diacylglycerol that takes place in the endoplasmic reticulum. This second route may supplement this pathway. All membrane-localized enzymes are coloured dark green in the image. First, dihydroxyacetone phosphate (or glycerone phosphate) from glycolysis is used by the cytosolic enzyme glycerol-3-phosphate dehydrogenase [NAD(+)] to synthesize sn-glycerol 3-phosphate. Second, the mitochondrial outer membrane enzyme glycerol-3-phosphate acyltransferase esterifies an acyl-group to the sn-1 position of sn-glycerol 3-phosphate to form 1-acyl-sn-glycerol 3-phosphate (lysophosphatidic acid or LPA). Third, the enzyme 1-acyl-sn-glycerol-3-phosphate acyltransferase converts LPA into phosphatidic acid (PA or 1,2-diacyl-sn-glycerol 3-phosphate) by esterifying an acyl-group to the sn-2 position of the glycerol backbone. PA is then transferred to the inner mitochondrial membrane to continue cardiolipin synthesis. Fourth, magnesium-dependent phosphatidate cytidylyltransferase catalyzes the conversion of PA into CDP-diacylglycerol. Fifth, CDP-diacylglycerol--glycerol-3-phosphate 3-phosphatidyltransferase synthesizes phosphatidylglycerophosphate (PGP). Sixth, phosphatidylglycerophosphatase and protein-tyrosine phosphatase dephosphorylates PGP to form phosphatidylglycerol (PG). Last, cardiolipin synthase catalyzes the synthesis of cardiolipin by transferring a phosphatidyl group from a second CDP-diacylglycerol to PG. It requires a divalent metal cation cofactor.

Reactions among these elements:
1. Dihydroxyacetone phosphate + NADH => Glycerol 3-phosphate + NAD; enzyme: Glycerol-3-phosphate dehydrogenase [NAD(+)], cytoplasmic (GPD1)
2. Octanoyl-CoA + Glycerol 3-phosphate => Coenzyme A + LysoPA(8:0/0:0); enzyme: Glycerol-3-phosphate acyltransferase (GPAM)

Proteins:
Glycerol-3-phosphate dehydrogenase [NAD(+)], cytoplasmic (GPD1, P21695); 1-Acyl-sn-glycerol-3-phosphate acyltransferase epsilon (AGPAT5, Q9NUQ2); Phosphatidate cytidylyltransferase 2 (CDS2, O95674); CDP-diacylglycerol--glycerol-3-phosphate 3-phosphatidyltransferase, mitochondrial (PGS1, Q32NB8); Phosphatidylglycerophosphatase and protein-tyrosine phosphatase 1 (PTPMT1, Q8WUK0); Cardiolipin synthase (CRLS1, Q9UJA2); Glycerol-3-phosphate acyltransferase

Genes in the diagram:
GPAM

Metabolites:
CDP-DG(i-16:0/i-18:0); Coenzyme A; Cytidine monophosphate; Cytidine triphosphate; Dihydroxyacetone phosphate; Glycerol 3-phosphate; Hydrogen Ion; LysoPA(8:0/0:0); NAD; NADH; Octanoyl-CoA; PG(16:0/16:0); Phosphate; Pyrophosphate; Undecanoyl-CoA; Water

References:
PMID 16678169, PMID 21173190, PMID 22409430, PMID 18238778, PMID 24549054, PMID 7772607, PMID 14702039, PMID 17974005